Cardiolipin Biosynthesis CL(22:6(4Z,7Z,10Z,13Z,16Z,19Z)/18:0/14:0/20:3(11Z,14Z,17Z)) (SMP0239239)

Organism: Homo sapiens
Category: Metabolite Pathway / Metabolic

Summary:
Cardiolipin (CL) is an important component of the inner mitochondrial membrane where it constitutes about 20% of the total lipid composition. It is essential for the optimal function of numerous enzymes that are involved in mitochondrial energy metabolism (Wikipedia). Cardiolipin biosynthesis occurs mainly in the mitochondria, but there also exists an alternative synthesis route for CDP-diacylglycerol that takes place in the endoplasmic reticulum. This second route may supplement this pathway. All membrane-localized enzymes are coloured dark green in the image. First, dihydroxyacetone phosphate (or glycerone phosphate) from glycolysis is used by the cytosolic enzyme glycerol-3-phosphate dehydrogenase [NAD(+)] to synthesize sn-glycerol 3-phosphate. Second, the mitochondrial outer membrane enzyme glycerol-3-phosphate acyltransferase esterifies an acyl-group to the sn-1 position of sn-glycerol 3-phosphate to form 1-acyl-sn-glycerol 3-phosphate (lysophosphatidic acid or LPA). Third, the enzyme 1-acyl-sn-glycerol-3-phosphate acyltransferase converts LPA into phosphatidic acid (PA or 1,2-diacyl-sn-glycerol 3-phosphate) by esterifying an acyl-group to the sn-2 position of the glycerol backbone. PA is then transferred to the inner mitochondrial membrane to continue cardiolipin synthesis. Fourth, magnesium-dependent phosphatidate cytidylyltransferase catalyzes the conversion of PA into CDP-diacylglycerol. Fifth, CDP-diacylglycerol--glycerol-3-phosphate 3-phosphatidyltransferase synthesizes phosphatidylglycerophosphate (PGP). Sixth, phosphatidylglycerophosphatase and protein-tyrosine phosphatase dephosphorylates PGP to form phosphatidylglycerol (PG). Last, cardiolipin synthase catalyzes the synthesis of cardiolipin by transferring a phosphatidyl group from a second CDP-diacylglycerol to PG. It requires a divalent metal cation cofactor.

Reactions among these elements:
1. Dihydroxyacetone phosphate + NADH => Glycerol 3-phosphate + NAD; catalysed by Glycerol-3-phosphate dehydrogenase [NAD(+)], cytoplasmic (GPD1)
2. Docosahexaenoyl-CoA + Glycerol 3-phosphate => Coenzyme A + LysoPA(22:6(4Z,7Z,10Z,13Z,16Z,19Z)/0:0); catalysed by Glycerol-3-phosphate acyltransferase (GPAM)
3. LysoPA(22:6(4Z,7Z,10Z,13Z,16Z,19Z)/0:0) + Stearoyl-CoA => PA(22:6(4Z,7Z,10Z,13Z,16Z,19Z)/18:0) + Coenzyme A; catalysed by 1-Acyl-sn-glycerol-3-phosphate acyltransferase epsilon (AGPAT5)
4. Cytidine triphosphate + PA(22:6(4Z,7Z,10Z,13Z,16Z,19Z)/18:0) => Pyrophosphate + CDP-DG(22:6(4Z,7Z,10Z,13Z,16Z,19Z)/18:0); catalysed by Phosphatidate cytidylyltransferase 2 (CDS2)
5. CDP-DG(22:6(4Z,7Z,10Z,13Z,16Z,19Z)/18:0) + Glycerol 3-phosphate => PGP(22:6(4Z,7Z,10Z,13Z,16Z,19Z)/18:0) + Cytidine monophosphate; catalysed by CDP-diacylglycerol--glycerol-3-phosphate 3-phosphatidyltransferase, mitochondrial (PGS1)

Proteins:
Glycerol-3-phosphate dehydrogenase [NAD(+)], cytoplasmic (GPD1, P21695); 1-Acyl-sn-glycerol-3-phosphate acyltransferase epsilon (AGPAT5, Q9NUQ2); Phosphatidate cytidylyltransferase 2 (CDS2, O95674); CDP-diacylglycerol--glycerol-3-phosphate 3-phosphatidyltransferase, mitochondrial (PGS1, Q32NB8); Phosphatidylglycerophosphatase and protein-tyrosine phosphatase 1 (PTPMT1, Q8WUK0); Cardiolipin synthase (CRLS1, Q9UJA2); Glycerol-3-phosphate acyltransferase

Genes in the diagram:
GPAM

Metabolites:
CDP-DG(22:6(4Z,7Z,10Z,13Z,16Z,19Z)/18:0); Coenzyme A; Cytidine monophosphate; Cytidine triphosphate; Dihydroxyacetone phosphate; Docosahexaenoyl-CoA; Glycerol 3-phosphate; Hydrogen Ion; LysoPA(22:6(4Z,7Z,10Z,13Z,16Z,19Z)/0:0); NAD; NADH; PA(22:6(4Z,7Z,10Z,13Z,16Z,19Z)/18:0); PG(16:0/16:0); PGP(22:6(4Z,7Z,10Z,13Z,16Z,19Z)/18:0); Phosphate; Pyrophosphate; Stearoyl-CoA; Water

References:
PMID 16678169, PMID 21173190, PMID 22409430, PMID 16460752, PMID 24549054, PMID 7772607, PMID 14702039, PMID 17974005